Cardiolipin Biosynthesis CL(i-13:0/18:2(9Z,11Z)/i-17:0/a-17:0)[rac] (PW359788)

Organism: Homo sapiens
Category: Metabolic

Summary
Cardiolipin (CL) is an important component of the inner mitochondrial membrane where it constitutes about 20% of the total lipid composition. It is essential for the optimal function of numerous enzymes that are involved in mitochondrial energy metabolism (Wikipedia). Cardiolipin biosynthesis occurs mainly in the mitochondria, but there also exists an alternative synthesis route for CDP-diacylglycerol that takes place in the endoplasmic reticulum. This second route may supplement this pathway. All membrane-localized enzymes are coloured dark green in the image. First, dihydroxyacetone phosphate (or glycerone phosphate) from glycolysis is used by the cytosolic enzyme glycerol-3-phosphate dehydrogenase [NAD(+)] to synthesize sn-glycerol 3-phosphate. Second, the mitochondrial outer membrane enzyme glycerol-3-phosphate acyltransferase esterifies an acyl-group to the sn-1 position of sn-glycerol 3-phosphate to form 1-acyl-sn-glycerol 3-phosphate (lysophosphatidic acid or LPA). Third, the enzyme 1-acyl-sn-glycerol-3-phosphate acyltransferase converts LPA into phosphatidic acid (PA or 1,2-diacyl-sn-glycerol 3-phosphate) by esterifying an acyl-group to the sn-2 position of the glycerol backbone. PA is then transferred to the inner mitochondrial membrane to continue cardiolipin synthesis. Fourth, magnesium-dependent phosphatidate cytidylyltransferase catalyzes the conversion of PA into CDP-diacylglycerol. Fifth, CDP-diacylglycerol--glycerol-3-phosphate 3-phosphatidyltransferase synthesizes phosphatidylglycerophosphate (PGP). Sixth, phosphatidylglycerophosphatase and protein-tyrosine phosphatase dephosphorylates PGP to form phosphatidylglycerol (PG). Last, cardiolipin synthase catalyzes the synthesis of cardiolipin by transferring a phosphatidyl group from a second CDP-diacylglycerol to PG. It requires a divalent metal cation cofactor.

Proteins
Glycerol-3-phosphate dehydrogenase [NAD(+)], cytoplasmic (GPD1, P21695); 1-Acyl-sn-glycerol-3-phosphate acyltransferase epsilon (AGPAT5, Q9NUQ2); Phosphatidate cytidylyltransferase 2 (CDS2, O95674); CDP-diacylglycerol--glycerol-3-phosphate 3-phosphatidyltransferase, mitochondrial (PGS1, Q32NB8); Phosphatidylglycerophosphatase and protein-tyrosine phosphatase 1 (PTPMT1, Q8WUK0); Cardiolipin synthase (CRLS1, Q9UJA2); Glycerol-3-phosphate acyltransferase

Genes in the diagram
GPAM

Metabolites
(9Z,11Z)-Octadecadienoyl-CoA; CDP-DG(i-13:0/18:2(9Z,11Z)); CDP-DG(i-17:0/a-17:0); Coenzyme A; Cytidine monophosphate; Cytidine triphosphate; Dihydroxyacetone phosphate; Glycerol 3-phosphate; Hydrogen Ion; Isotridecanoyl-CoA; LysoPA(i-13:0/0:0); NAD; NADH; PA(i-13:0/18:2(9Z,11Z)); PG(16:0/16:0); PGP(i-13:0/18:2(9Z,11Z)); Phosphate; Pyrophosphate; Water

Reactions among these elements
1. Dihydroxyacetone phosphate + NADH => Glycerol 3-phosphate + NAD; catalysed by Glycerol-3-phosphate dehydrogenase [NAD(+)], cytoplasmic (GPD1)
2. Isotridecanoyl-CoA + Glycerol 3-phosphate => Coenzyme A + LysoPA(i-13:0/0:0); catalysed by Glycerol-3-phosphate acyltransferase (GPAM)
3. LysoPA(i-13:0/0:0) + (9Z,11Z)-Octadecadienoyl-CoA => PA(i-13:0/18:2(9Z,11Z)) + Coenzyme A; catalysed by 1-Acyl-sn-glycerol-3-phosphate acyltransferase epsilon (AGPAT5)
4. Cytidine triphosphate + PA(i-13:0/18:2(9Z,11Z)) => Pyrophosphate + CDP-DG(i-13:0/18:2(9Z,11Z)); catalysed by Phosphatidate cytidylyltransferase 2 (CDS2)
5. CDP-DG(i-13:0/18:2(9Z,11Z)) + Glycerol 3-phosphate => PGP(i-13:0/18:2(9Z,11Z)) + Cytidine monophosphate; catalysed by CDP-diacylglycerol--glycerol-3-phosphate 3-phosphatidyltransferase, mitochondrial (PGS1)

References
PMID 16678169, PMID 21173190, PMID 22409430, PMID 16460752